glycerol-3-phosphate to fumarate electron transfer in an organism or community that the file does not name
Subsystem of Leptolyngbya_sp.O-77 (paromita98/RECONSTRUCTION-OF-GENOME-SCALE-METABOLIC-MODEL), a genome-scale metabolic model of an organism or community that the file does not name. It holds 6 reactions and 2 genes.

1. fumarate reductase (rxn08527_c0), EC 1.3.5.1
   Fumarate + Menaquinol 8 -> Succinate + Menaquinone 8  (cytosol)
   Genes: NZ_AP017367_1_1812953_1811457

2. fumarate reductase complex (i.e. FRD, involved in anaerobic respiration, repressed in aerobic respiration) (rxn09272_c0), EC 1.3.5.1
   Succinate + Ubiquinone-8 -> Fumarate + Ubiquinol-8  (cytosol)
   Genes: NZ_AP017367_1_2051382_2053028

3. fumarate reductase (rxn08528_c0), EC 1.3.5.1
   Fumarate + 2-Demethylmenaquinol 8 -> Succinate + 2-Demethylmenaquinone 8  (cytosol)
   Genes: NZ_AP017367_1_1812953_1811457

4. Succinic dehydrogenase (rxn09417_c0), EC 1.3.5.1
   Succinate + Ubiquinone-6 -> Fumarate + Ubiquinol-6  (cytosol)
   Genes: NZ_AP017367_1_2051382_2053028

5. succinate dehydrogenase (menaquinol 7:0 proton) (rxn13706_c0), EC 1.3.5.1
   Fumarate [cytosol] + mql7 [extracellular space] <-> Succinate [cytosol] + Menaquinone 7 [extracellular space]
   Genes: NZ_AP017367_1_1812953_1811457

6. succinate dehydrogenase (methylmenaquinol 7: 0proton) (rxn13707_c0), EC 1.3.5.1
   Fumarate [cytosol] + methymenaquinol 7 [extracellular space] -> Succinate [cytosol] + methylmenaquinone 7 [extracellular space]
   Genes: NZ_AP017367_1_1812953_1811457

Genes: NZ_AP017367_1_1812953_1811457, NZ_AP017367_1_2051382_2053028